Cardiolipin Biosynthesis CL(10:0/i-13:0/i-20:0/25:0) (SMP0181009)

Organism: Homo sapiens
Category: Metabolic

Summary
Cardiolipin (CL) is an important component of the inner mitochondrial membrane where it constitutes about 20% of the total lipid composition. It is essential for the optimal function of numerous enzymes that are involved in mitochondrial energy metabolism (Wikipedia). Cardiolipin biosynthesis occurs mainly in the mitochondria, but there also exists an alternative synthesis route for CDP-diacylglycerol that takes place in the endoplasmic reticulum. This second route may supplement this pathway. All membrane-localized enzymes are coloured dark green in the image. First, dihydroxyacetone phosphate (or glycerone phosphate) from glycolysis is used by the cytosolic enzyme glycerol-3-phosphate dehydrogenase [NAD(+)] to synthesize sn-glycerol 3-phosphate. Second, the mitochondrial outer membrane enzyme glycerol-3-phosphate acyltransferase esterifies an acyl-group to the sn-1 position of sn-glycerol 3-phosphate to form 1-acyl-sn-glycerol 3-phosphate (lysophosphatidic acid or LPA). Third, the enzyme 1-acyl-sn-glycerol-3-phosphate acyltransferase converts LPA into phosphatidic acid (PA or 1,2-diacyl-sn-glycerol 3-phosphate) by esterifying an acyl-group to the sn-2 position of the glycerol backbone. PA is then transferred to the inner mitochondrial membrane to continue cardiolipin synthesis. Fourth, magnesium-dependent phosphatidate cytidylyltransferase catalyzes the conversion of PA into CDP-diacylglycerol. Fifth, CDP-diacylglycerol--glycerol-3-phosphate 3-phosphatidyltransferase synthesizes phosphatidylglycerophosphate (PGP). Sixth, phosphatidylglycerophosphatase and protein-tyrosine phosphatase dephosphorylates PGP to form phosphatidylglycerol (PG). Last, cardiolipin synthase catalyzes the synthesis of cardiolipin by transferring a phosphatidyl group from a second CDP-diacylglycerol to PG. It requires a divalent metal cation cofactor.

References
PMID 16678169, PMID 21173190, PMID 22409430, PMID 18238778, PMID 16460752, PMID 24549054, PMID 7772607, PMID 14702039, PMID 17974005